Metabolic pathways - Celeribacter indicus (part 1 of 8)
KEGG pathway cid01100
Organism: Celeribacter indicus (Prokaryotes > Bacteria > Alphaproteobacteria > Celeribacter)
The steps and any description are KEGG's general ones. This genome's genes are matched to them by orthology.
Class: Pathway map

Fatty acid biosynthesis, elongation (module M00083, complete in this genome)
1. Acetyl-[acyl-carrier protein] + Malonyl-[acyl-carrier protein] <=> Acetoacetyl-[acp]. Acetyl-[acyl-carrier protein] + Malonyl-[acyl-carrier protein] <=> Acetoacetyl-[acp] + CO2 + Acyl-carrier protein (R04355, EC 2.3.1.179, 2.3.1.41). Catalysed by 3-oxoacyl-[acyl-carrier-protein] synthase I: P73_1309; 3-oxoacyl-[acyl-carrier-protein] synthase II: P73_1679.
2. Acetoacetyl-[acp] <=> (3R)-3-Hydroxybutanoyl-[acyl-carrier protein]. (3R)-3-Hydroxybutanoyl-[acyl-carrier protein] + NADP+ <=> Acetoacetyl-[acp] + NADPH + H+ (R04533, EC 1.1.1.100). Catalysed by 3-oxoacyl-[acyl-carrier protein] reductase: P73_1055, P73_1108, P73_1677, P73_2871, P73_3419, P73_4054.
3. (3R)-3-Hydroxybutanoyl-[acyl-carrier protein] <=> But-2-enoyl-[acyl-carrier protein]. (3R)-3-Hydroxybutanoyl-[acyl-carrier protein] <=> But-2-enoyl-[acyl-carrier protein] + H2O (R04428, EC 4.2.1.59). Catalysed by 3-hydroxyacyl-[acyl-carrier protein] dehydratase / trans-2-decenoyl-[acyl-carrier protein] isomerase: P73_1310; 3-hydroxyacyl-[acyl-carrier-protein] dehydratase: fabZ (P73_2613).
4. But-2-enoyl-[acyl-carrier protein] <=> Butyryl-[acp]. Butyryl-[acp] + NAD+ <=> But-2-enoyl-[acyl-carrier protein] + NADH + H+ (R04429, EC 1.3.1.9). Catalysed by enoyl-[acyl-carrier protein] reductase I: P73_1308, P73_2992. Alternatively: Butyryl-[acp] + NADP+ <=> But-2-enoyl-[acyl-carrier protein] + NADPH + H+ (R04430, EC 1.3.1.10). Catalysed by enoyl-[acyl-carrier protein] reductase I: P73_1308, P73_2992.
5. Butyryl-[acp] + Malonyl-[acyl-carrier protein] <=> 3-Oxohexanoyl-[acp]. Butyryl-[acp] + Malonyl-[acyl-carrier protein] <=> 3-Oxohexanoyl-[acp] + CO2 + Acyl-carrier protein (R04952, EC 2.3.1.179, 2.3.1.41). Catalysed by 3-oxoacyl-[acyl-carrier-protein] synthase I: P73_1309; 3-oxoacyl-[acyl-carrier-protein] synthase II: P73_1679.
6. 3-Oxohexanoyl-[acp] <=> (3R)-3-Hydroxyhexanoyl-[acyl-carrier protein]. (3R)-3-Hydroxyhexanoyl-[acyl-carrier protein] + NADP+ <=> 3-Oxohexanoyl-[acp] + NADPH + H+ (R04953, EC 1.1.1.100). Catalysed by 3-oxoacyl-[acyl-carrier protein] reductase: P73_1055, P73_1108, P73_1677, P73_2871, P73_3419, P73_4054.
7. (3R)-3-Hydroxyhexanoyl-[acyl-carrier protein] <=> trans-Hex-2-enoyl-[acp]. (3R)-3-Hydroxyhexanoyl-[acyl-carrier protein] <=> trans-Hex-2-enoyl-[acp] + H2O (R04954, EC 4.2.1.59). Catalysed by 3-hydroxyacyl-[acyl-carrier protein] dehydratase / trans-2-decenoyl-[acyl-carrier protein] isomerase: P73_1310; 3-hydroxyacyl-[acyl-carrier-protein] dehydratase: fabZ.
8. trans-Hex-2-enoyl-[acp] <=> Hexanoyl-[acp]. Hexanoyl-[acp] + NAD+ <=> trans-Hex-2-enoyl-[acp] + NADH + H+ (R04955, EC 1.3.1.9). Catalysed by enoyl-[acyl-carrier protein] reductase I: P73_1308, P73_2992. Alternatively: Hexanoyl-[acp] + NADP+ <=> trans-Hex-2-enoyl-[acp] + NADPH + H+ (R04956, EC 1.3.1.10). Catalysed by enoyl-[acyl-carrier protein] reductase I: P73_1308, P73_2992.
9. Hexanoyl-[acp] + Malonyl-[acyl-carrier protein] <=> 3-Oxooctanoyl-[acp]. Hexanoyl-[acp] + Malonyl-[acyl-carrier protein] <=> 3-Oxooctanoyl-[acp] + CO2 + Acyl-carrier protein (R04957, EC 2.3.1.179, 2.3.1.41). Catalysed by 3-oxoacyl-[acyl-carrier-protein] synthase I: P73_1309; 3-oxoacyl-[acyl-carrier-protein] synthase II: P73_1679.
10. 3-Oxooctanoyl-[acp] <=> (3R)-3-Hydroxyoctanoyl-[acyl-carrier protein]. (3R)-3-Hydroxyoctanoyl-[acyl-carrier protein] + NADP+ <=> 3-Oxooctanoyl-[acp] + NADPH + H+ (R04536, EC 1.1.1.100). Catalysed by 3-oxoacyl-[acyl-carrier protein] reductase: P73_1055, P73_1108, P73_1677, P73_2871, P73_3419, P73_4054.
11. (3R)-3-Hydroxyoctanoyl-[acyl-carrier protein] <=> trans-Oct-2-enoyl-[acp]. (3R)-3-Hydroxyoctanoyl-[acyl-carrier protein] <=> trans-Oct-2-enoyl-[acp] + H2O (R04537, EC 4.2.1.59). Catalysed by 3-hydroxyacyl-[acyl-carrier protein] dehydratase / trans-2-decenoyl-[acyl-carrier protein] isomerase: P73_1310; 3-hydroxyacyl-[acyl-carrier-protein] dehydratase: fabZ.
12. trans-Oct-2-enoyl-[acp] <=> Octanoyl-[acp]. Octanoyl-[acp] + NAD+ <=> trans-Oct-2-enoyl-[acp] + NADH + H+ (R04958, EC 1.3.1.9). Catalysed by enoyl-[acyl-carrier protein] reductase I: P73_1308, P73_2992. Alternatively: Octanoyl-[acp] + NADP+ <=> trans-Oct-2-enoyl-[acp] + NADPH + H+ (R04959, EC 1.3.1.10). Catalysed by enoyl-[acyl-carrier protein] reductase I: P73_1308, P73_2992.
13. Octanoyl-[acp] + Malonyl-[acyl-carrier protein] <=> 3-Oxodecanoyl-[acp]. Octanoyl-[acp] + Malonyl-[acyl-carrier protein] <=> 3-Oxodecanoyl-[acp] + CO2 + Acyl-carrier protein (R04960, EC 2.3.1.179, 2.3.1.41). Catalysed by 3-oxoacyl-[acyl-carrier-protein] synthase I: P73_1309; 3-oxoacyl-[acyl-carrier-protein] synthase II: P73_1679.
14. 3-Oxodecanoyl-[acp] <=> (3R)-3-Hydroxydecanoyl-[acyl-carrier protein]. (3R)-3-Hydroxydecanoyl-[acyl-carrier protein] + NADP+ <=> 3-Oxodecanoyl-[acp] + NADPH (R04534, EC 1.1.1.100). Catalysed by 3-oxoacyl-[acyl-carrier protein] reductase: P73_1055, P73_1108, P73_1677, P73_2871, P73_3419, P73_4054.
15. (3R)-3-Hydroxydecanoyl-[acyl-carrier protein] <=> trans-Dec-2-enoyl-[acp]. (3R)-3-Hydroxydecanoyl-[acyl-carrier protein] <=> trans-Dec-2-enoyl-[acp] + H2O (R04535, EC 4.2.1.59). Catalysed by 3-hydroxyacyl-[acyl-carrier protein] dehydratase / trans-2-decenoyl-[acyl-carrier protein] isomerase: P73_1310; 3-hydroxyacyl-[acyl-carrier-protein] dehydratase: fabZ.
16. trans-Dec-2-enoyl-[acp] <=> Decanoyl-[acp]. Decanoyl-[acp] + NAD+ <=> trans-Dec-2-enoyl-[acp] + NADH + H+ (R04961, EC 1.3.1.9). Catalysed by enoyl-[acyl-carrier protein] reductase I: P73_1308, P73_2992. Alternatively: Decanoyl-[acp] + NADP+ <=> trans-Dec-2-enoyl-[acp] + NADPH + H+ (R04962, EC 1.3.1.10). Catalysed by enoyl-[acyl-carrier protein] reductase I: P73_1308, P73_2992.
17. Decanoyl-[acp] + Malonyl-[acyl-carrier protein] <=> 3-Oxododecanoyl-[acp]. Decanoyl-[acp] + Malonyl-[acyl-carrier protein] <=> 3-Oxododecanoyl-[acp] + CO2 + Acyl-carrier protein (R04963, EC 2.3.1.179, 2.3.1.41). Catalysed by 3-oxoacyl-[acyl-carrier-protein] synthase I: P73_1309; 3-oxoacyl-[acyl-carrier-protein] synthase II: P73_1679.
18. 3-Oxododecanoyl-[acp] <=> (3R)-3-Hydroxydodecanoyl-[acyl-carrier protein]. (3R)-3-Hydroxydodecanoyl-[acyl-carrier protein] + NADP+ <=> 3-Oxododecanoyl-[acp] + NADPH + H+ (R04964, EC 1.1.1.100). Catalysed by 3-oxoacyl-[acyl-carrier protein] reductase: P73_1055, P73_1108, P73_1677, P73_2871, P73_3419, P73_4054.
19. (3R)-3-Hydroxydodecanoyl-[acyl-carrier protein] <=> trans-Dodec-2-enoyl-[acp]. (3R)-3-Hydroxydodecanoyl-[acyl-carrier protein] <=> trans-Dodec-2-enoyl-[acp] + H2O (R04965, EC 4.2.1.59). Catalysed by 3-hydroxyacyl-[acyl-carrier protein] dehydratase / trans-2-decenoyl-[acyl-carrier protein] isomerase: P73_1310; 3-hydroxyacyl-[acyl-carrier-protein] dehydratase: fabZ.
20. trans-Dodec-2-enoyl-[acp] <=> Dodecanoyl-[acyl-carrier protein]. Dodecanoyl-[acyl-carrier protein] + NAD+ <=> trans-Dodec-2-enoyl-[acp] + NADH + H+ (R04724, EC 1.3.1.9). Catalysed by enoyl-[acyl-carrier protein] reductase I: P73_1308, P73_2992. Alternatively: Dodecanoyl-[acyl-carrier protein] + NADP+ <=> trans-Dodec-2-enoyl-[acp] + NADPH + H+ (R04725, EC 1.3.1.10). Catalysed by enoyl-[acyl-carrier protein] reductase I: P73_1308, P73_2992.
21. Dodecanoyl-[acyl-carrier protein] + Malonyl-[acyl-carrier protein] <=> 3-Oxotetradecanoyl-[acp]. Dodecanoyl-[acyl-carrier protein] + Malonyl-[acyl-carrier protein] <=> 3-Oxotetradecanoyl-[acp] + CO2 + Acyl-carrier protein (R04726, EC 2.3.1.179, 2.3.1.41). Catalysed by 3-oxoacyl-[acyl-carrier-protein] synthase I: P73_1309; 3-oxoacyl-[acyl-carrier-protein] synthase II: P73_1679.
22. 3-Oxotetradecanoyl-[acp] <=> (3R)-3-Hydroxytetradecanoyl-[acyl-carrier protein]. (3R)-3-Hydroxytetradecanoyl-[acyl-carrier protein] + NADP+ <=> 3-Oxotetradecanoyl-[acp] + NADPH + H+ (R04566, EC 1.1.1.100). Catalysed by 3-oxoacyl-[acyl-carrier protein] reductase: P73_1055, P73_1108, P73_1677, P73_2871, P73_3419, P73_4054.
23. (3R)-3-Hydroxytetradecanoyl-[acyl-carrier protein] <=> trans-Tetradec-2-enoyl-[acp]. (3R)-3-Hydroxytetradecanoyl-[acyl-carrier protein] <=> trans-Tetradec-2-enoyl-[acp] + H2O (R04568, EC 4.2.1.59). Catalysed by 3-hydroxyacyl-[acyl-carrier protein] dehydratase / trans-2-decenoyl-[acyl-carrier protein] isomerase: P73_1310; 3-hydroxyacyl-[acyl-carrier-protein] dehydratase: fabZ.
24. trans-Tetradec-2-enoyl-[acp] <=> Tetradecanoyl-[acp]. Tetradecanoyl-[acp] + NAD+ <=> trans-Tetradec-2-enoyl-[acp] + NADH + H+ (R04966, EC 1.3.1.9). Catalysed by enoyl-[acyl-carrier protein] reductase I: P73_1308, P73_2992. Alternatively: Tetradecanoyl-[acp] + NADP+ <=> trans-Tetradec-2-enoyl-[acp] + NADPH + H+ (R04967, EC 1.3.1.10). Catalysed by enoyl-[acyl-carrier protein] reductase I: P73_1308, P73_2992.
25. Tetradecanoyl-[acp] + Malonyl-[acyl-carrier protein] <=> 3-Oxohexadecanoyl-[acp]. Tetradecanoyl-[acp] + Malonyl-[acyl-carrier protein] <=> 3-Oxohexadecanoyl-[acp] + CO2 + Acyl-carrier protein (R04968, EC 2.3.1.179, 2.3.1.41). Catalysed by 3-oxoacyl-[acyl-carrier-protein] synthase I: P73_1309; 3-oxoacyl-[acyl-carrier-protein] synthase II: P73_1679.
26. 3-Oxohexadecanoyl-[acp] <=> (3R)-3-Hydroxypalmitoyl-[acyl-carrier protein]. (3R)-3-Hydroxypalmitoyl-[acyl-carrier protein] + NADP+ <=> 3-Oxohexadecanoyl-[acp] + NADPH + H+ (R04543, EC 1.1.1.100). Catalysed by 3-oxoacyl-[acyl-carrier protein] reductase: P73_1055, P73_1108, P73_1677, P73_2871, P73_3419, P73_4054.
27. (3R)-3-Hydroxypalmitoyl-[acyl-carrier protein] <=> trans-Hexadec-2-enoyl-[acp]. (3R)-3-Hydroxypalmitoyl-[acyl-carrier protein] <=> trans-Hexadec-2-enoyl-[acp] + H2O (R04544, EC 4.2.1.59). Catalysed by 3-hydroxyacyl-[acyl-carrier protein] dehydratase / trans-2-decenoyl-[acyl-carrier protein] isomerase: P73_1310; 3-hydroxyacyl-[acyl-carrier-protein] dehydratase: fabZ.
28. trans-Hexadec-2-enoyl-[acp] <=> Hexadecanoyl-[acp]. Hexadecanoyl-[acp] + NAD+ <=> trans-Hexadec-2-enoyl-[acp] + NADH + H+ (R04969, EC 1.3.1.9). Catalysed by enoyl-[acyl-carrier protein] reductase I: P73_1308, P73_2992. Alternatively: Hexadecanoyl-[acp] + NADP+ <=> trans-Hexadec-2-enoyl-[acp] + NADPH + H+ (R04970, EC 1.3.1.10). Catalysed by enoyl-[acyl-carrier protein] reductase I: P73_1308, P73_2992.

Ethylmalonyl pathway (module M00373, complete in this genome)
1. Acetyl-CoA <=> Acetoacetyl-CoA. 2 Acetyl-CoA <=> CoA + Acetoacetyl-CoA (R00238, EC 2.3.1.9). Catalysed by acetyl-CoA C-acetyltransferase: P73_0893, P73_4255.
2. Acetoacetyl-CoA <=> (R)-3-Hydroxybutanoyl-CoA. (R)-3-Hydroxybutanoyl-CoA + NADP+ <=> Acetoacetyl-CoA + NADPH + H+ (R01977, EC 1.1.1.36). Catalysed by acetoacetyl-CoA reductase: P73_4256.
3. (R)-3-Hydroxybutanoyl-CoA <=> Crotonoyl-CoA. (R)-3-Hydroxybutanoyl-CoA <=> Crotonoyl-CoA + H2O (R03027, EC 4.2.1.55). Catalysed by 3-hydroxybutyryl-CoA dehydratase: P73_3639.
4. Crotonoyl-CoA <=> (2S)-Ethylmalonyl-CoA. (2S)-Ethylmalonyl-CoA + NADP+ <=> Crotonoyl-CoA + CO2 + NADPH + H+ (R09291, EC 1.3.1.85). Catalysed by crotonyl-CoA carboxylase/reductase: P73_3852.
5. (2S)-Ethylmalonyl-CoA <=> (2R)-Ethylmalonyl-CoA (R09979, EC 5.1.99.1). Catalysed by methylmalonyl-CoA/ethylmalonyl-CoA epimerase: P73_3604.
6. (2R)-Ethylmalonyl-CoA <=> (2S)-Methylsuccinyl-CoA (R09292, EC 5.4.99.63). Catalysed by ethylmalonyl-CoA mutase: P73_3853.
7. (2S)-Methylsuccinyl-CoA <=> 2-Methylfumaryl-CoA. (2S)-Methylsuccinyl-CoA + Electron-transferring flavoprotein <=> 2-Methylfumaryl-CoA + Reduced electron-transferring flavoprotein (R09293, EC 1.3.8.12). Catalysed by (2S)-methylsuccinyl-CoA dehydrogenase: P73_0612.
8. 2-Methylfumaryl-CoA <=> L-erythro-3-Methylmalyl-CoA. L-erythro-3-Methylmalyl-CoA <=> 2-Methylfumaryl-CoA + H2O (R05076, EC 4.2.1.148). Catalysed by 2-methylfumaryl-CoA hydratase: P73_3865.
9. L-erythro-3-Methylmalyl-CoA <=> Propanoyl-CoA + Glyoxylate. Propanoyl-CoA + Glyoxylate <=> L-erythro-3-Methylmalyl-CoA (R00934, EC 4.1.3.24). Catalysed by malyl-CoA/(S)-citramalyl-CoA lyase: P73_3958, P73_4243.
10. Glyoxylate <=> L-Malyl-CoA. L-Malyl-CoA <=> Acetyl-CoA + Glyoxylate (R00473, EC 4.1.3.24). Catalysed by malyl-CoA/(S)-citramalyl-CoA lyase: P73_3958, P73_4243.
11. L-Malyl-CoA <=> (S)-Malate. L-Malyl-CoA + H2O <=> (S)-Malate + CoA (R10612, EC 3.1.2.30). Catalysed by (3S)-malyl-CoA thioesterase: P73_3868.
12. From the product of step 9: Propanoyl-CoA <=> (S)-Methylmalonyl-CoA. ATP + Propanoyl-CoA + HCO3- <=> ADP + Orthophosphate + (S)-Methylmalonyl-CoA (R01859, EC 6.4.1.3). Catalysed by propionyl-CoA carboxylase alpha subunit: P73_3371; propionyl-CoA carboxylase beta subunit: P73_3377.
13. (S)-Methylmalonyl-CoA <=> (R)-Methylmalonyl-CoA. (R)-Methylmalonyl-CoA <=> (S)-Methylmalonyl-CoA (R02765, EC 5.1.99.1). Catalysed by methylmalonyl-CoA/ethylmalonyl-CoA epimerase: P73_3604.
14. (R)-Methylmalonyl-CoA <=> Succinyl-CoA (R00833, EC 5.4.99.2). Catalysed by methylmalonyl-CoA mutase: P73_3368.

Citrate cycle (TCA cycle, Krebs cycle) (module M00009, complete in this genome)
1. Acetyl-CoA + Oxaloacetate <=> Citrate. Citrate + CoA <=> Acetyl-CoA + H2O + Oxaloacetate (R00351, EC 2.3.3.1). Catalysed by citrate synthase: P73_1585.
2. Citrate <=> Isocitrate. Citrate <=> cis-Aconitate + H2O (R01325, EC 4.2.1.3). Catalysed by aconitate hydratase: P73_1633. Then: Isocitrate <=> cis-Aconitate + H2O (R01900, EC 4.2.1.3). Catalysed by aconitate hydratase: P73_1633. Alternatively: Citrate <=> Isocitrate (R01324, EC 4.2.1.3). Catalysed by aconitate hydratase: P73_1633.
3. Isocitrate <=> 2-Oxoglutarate. Isocitrate + NADP+ <=> Oxalosuccinate + NADPH + H+ (R01899, EC 1.1.1.42). Catalysed by isocitrate dehydrogenase: P73_1481, P73_2209. Then: Oxalosuccinate <=> 2-Oxoglutarate + CO2 (R00268, EC 1.1.1.42). Catalysed by isocitrate dehydrogenase: P73_1481, P73_2209. Alternatively: Isocitrate + NADP+ <=> 2-Oxoglutarate + CO2 + NADPH + H+ (R00267, EC 1.1.1.42). Catalysed by isocitrate dehydrogenase: P73_1481, P73_2209.
4. 2-Oxoglutarate + Enzyme N6-(lipoyl)lysine => [Dihydrolipoyllysine-residue succinyltransferase] S-succinyldihydrolipoyllysine. 2-Oxoglutarate + Thiamin diphosphate <=> 3-Carboxy-1-hydroxypropyl-ThPP + CO2 (R00621, EC 1.2.4.2). Catalysed by 2-oxoglutarate dehydrogenase E1 component: sucA (P73_3874). Then: 3-Carboxy-1-hydroxypropyl-ThPP + Enzyme N6-(lipoyl)lysine <=> [Dihydrolipoyllysine-residue succinyltransferase] S-succinyldihydrolipoyllysine + Thiamin diphosphate (R03316, EC 1.2.4.2). Catalysed by 2-oxoglutarate dehydrogenase E1 component: sucA. Alternatively: 2-Oxoglutarate + Enzyme N6-(lipoyl)lysine <=> [Dihydrolipoyllysine-residue succinyltransferase] S-succinyldihydrolipoyllysine + CO2 (R01700, EC 1.2.4.2). Catalysed by 2-oxoglutarate dehydrogenase E1 component: sucA.
5. [Dihydrolipoyllysine-residue succinyltransferase] S-succinyldihydrolipoyllysine => Succinyl-CoA + Enzyme N6-(dihydrolipoyl)lysine. Succinyl-CoA + Enzyme N6-(dihydrolipoyl)lysine <=> CoA + [Dihydrolipoyllysine-residue succinyltransferase] S-succinyldihydrolipoyllysine (R02570, EC 2.3.1.61). Catalysed by 2-oxoglutarate dehydrogenase E2 component (dihydrolipoamide succinyltransferase): P73_3875.
6. Enzyme N6-(dihydrolipoyl)lysine <=> Enzyme N6-(lipoyl)lysine. Enzyme N6-(dihydrolipoyl)lysine + NAD+ <=> Enzyme N6-(lipoyl)lysine + NADH + H+ (R07618, EC 1.8.1.4). Catalysed by dihydrolipoyl dehydrogenase: P73_1614, P73_3879.
7. Succinyl-CoA <=> Succinate. ATP + Succinate + CoA <=> ADP + Orthophosphate + Succinyl-CoA (R00405, EC 6.2.1.5). Catalysed by succinyl-CoA synthetase alpha subunit: P73_3873; succinyl-CoA synthetase beta subunit: sucC (P73_3872). Alternatively: Succinyl-CoA + Acetate <=> Acetyl-CoA + Succinate (R10343, EC 2.8.3.18). Catalysed by succinyl-CoA:acetate CoA-transferase: P73_1301.
8. Succinate <=> Fumarate. Quinone + Succinate <=> Hydroquinone + Fumarate (R02164, EC 1.3.5.1). Catalysed by succinate dehydrogenase flavoprotein subunit: sdhA (P73_3862); succinate dehydrogenase iron-sulfur subunit: sdhB (P73_3860); succinate dehydrogenase cytochrome b subunit: P73_3864; succinate dehydrogenase membrane anchor subunit: P73_3863.
9. Fumarate <=> (S)-Malate. (S)-Malate <=> Fumarate + H2O (R01082, EC 4.2.1.2). Catalysed by fumarate hydratase, class II: fumC (P73_2498).
10. (S)-Malate <=> Oxaloacetate. (S)-Malate + NAD+ <=> Oxaloacetate + NADH + H+ (R00342, EC 1.1.1.37). Catalysed by malate dehydrogenase: P73_3870.

Pentose phosphate pathway (Pentose phosphate cycle) (module M00004, complete in this genome)
1. beta-D-Glucose 6-phosphate <=> D-Glucono-1,5-lactone 6-phosphate. beta-D-Glucose 6-phosphate + NADP+ <=> D-Glucono-1,5-lactone 6-phosphate + NADPH + H+ (R02736, EC 1.1.1.363, 1.1.1.49). Catalysed by glucose-6-phosphate 1-dehydrogenase: P73_2525. Alternatively: beta-D-Glucose 6-phosphate + NAD+ <=> D-Glucono-1,5-lactone 6-phosphate + NADH + H+ (R10907, EC 1.1.1.363). Catalysed by glucose-6-phosphate 1-dehydrogenase: P73_2525.
2. D-Glucono-1,5-lactone 6-phosphate <=> 6-Phospho-D-gluconate. D-Glucono-1,5-lactone 6-phosphate + H2O <=> 6-Phospho-D-gluconate (R02035, EC 3.1.1.31). Catalysed by 6-phosphogluconolactonase: P73_2526.
3. 6-Phospho-D-gluconate <=> D-Ribulose 5-phosphate. 6-Phospho-D-gluconate + NADP+ <=> D-Ribulose 5-phosphate + CO2 + NADPH + H+ (R01528, EC 1.1.1.44). Catalysed by 6-phosphogluconate dehydrogenase: P73_0861. Alternatively: 6-Phospho-D-gluconate + NAD+ <=> D-Ribulose 5-phosphate + CO2 + NADH + H+ (R10221, EC 1.1.1.343). Catalysed by 6-phosphogluconate dehydrogenase: P73_0861.
4. D-Ribulose 5-phosphate <=> D-Xylulose 5-phosphate (R01529, EC 5.1.3.1). Catalysed by ribulose-phosphate 3-epimerase: P73_0795.
5. From the product of step 3: D-Ribulose 5-phosphate <=> D-Ribose 5-phosphate. D-Ribose 5-phosphate <=> D-Ribulose 5-phosphate (R01056, EC 5.3.1.6). Catalysed by ribose 5-phosphate isomerase A: P73_3506; ribose 5-phosphate isomerase B: P73_3516, P73_4029.
6. D-Ribose 5-phosphate + D-Xylulose 5-phosphate <=> Sedoheptulose 7-phosphate + D-Glyceraldehyde 3-phosphate. Sedoheptulose 7-phosphate + D-Glyceraldehyde 3-phosphate <=> D-Ribose 5-phosphate + D-Xylulose 5-phosphate (R01641, EC 2.2.1.1). Catalysed by transketolase: P73_1566.
7. Sedoheptulose 7-phosphate + D-Glyceraldehyde 3-phosphate <=> D-Erythrose 4-phosphate + D-Fructose 6-phosphate (R08575, EC 2.2.1.2). Catalysed by transaldolase: P73_1179.
8. D-Erythrose 4-phosphate + D-Xylulose 5-phosphate <=> D-Fructose 6-phosphate + D-Glyceraldehyde 3-phosphate. D-Fructose 6-phosphate + D-Glyceraldehyde 3-phosphate <=> D-Erythrose 4-phosphate + D-Xylulose 5-phosphate (R01067, EC 2.2.1.1). Catalysed by transketolase: P73_1566.
9. D-Fructose 6-phosphate <=> alpha-D-Glucose 6-phosphate. alpha-D-Glucose 6-phosphate <=> D-Fructose 6-phosphate (R13199, EC 5.3.1.9). Catalysed by glucose-6-phosphate isomerase: pgi (P73_2527).
10. alpha-D-Glucose 6-phosphate <=> beta-D-Glucose 6-phosphate (R02739, EC 5.3.1.9). Catalysed by glucose-6-phosphate isomerase: pgi.

Valine/isoleucine biosynthesis, pyruvate => valine / 2-oxobutanoate => isoleucine (module M00019, complete in this genome)
1. Pyruvate <=> (S)-2-Acetolactate. (S)-2-Acetolactate + CO2 <=> 2 Pyruvate (R00226, EC 2.2.1.6). Catalysed by acetolactate synthase I/II/III large subunit: P73_2062, P73_2067, P73_2953, P73_3742; acetolactate synthase I/III small subunit: ilvH (P73_2955).
2. (S)-2-Acetolactate <=> 3-Hydroxy-3-methyl-2-oxobutanoic acid (R05071, EC 1.1.1.86). Catalysed by ketol-acid reductoisomerase: P73_3470.
3. 3-Hydroxy-3-methyl-2-oxobutanoic acid => (R)-2,3-Dihydroxy-3-methylbutanoate. (R)-2,3-Dihydroxy-3-methylbutanoate + NADP+ <=> 3-Hydroxy-3-methyl-2-oxobutanoic acid + NADPH + H+ (R04440, EC 1.1.1.86). Catalysed by ketol-acid reductoisomerase: P73_3470.
  Alternative to steps 2-3: (S)-2-Acetolactate => (R)-2,3-Dihydroxy-3-methylbutanoate. (R)-2,3-Dihydroxy-3-methylbutanoate + NADP+ <=> (S)-2-Acetolactate + NADPH + H+ (R04439, EC 1.1.1.86). Catalysed by ketol-acid reductoisomerase: P73_3470.
4. (R)-2,3-Dihydroxy-3-methylbutanoate <=> 3-Methyl-2-oxobutanoic acid. (R)-2,3-Dihydroxy-3-methylbutanoate <=> 3-Methyl-2-oxobutanoic acid + H2O (R04441, EC 4.2.1.9). Catalysed by dihydroxy-acid dehydratase: P73_0371.
5. 3-Methyl-2-oxobutanoic acid <=> L-Valine. L-Valine + 2-Oxoglutarate <=> 3-Methyl-2-oxobutanoic acid + L-Glutamate (R01214, EC 2.6.1.42). Catalysed by branched-chain amino acid aminotransferase: P73_0296.
6. New starting compound: 2-Oxobutanoate <=> (S)-2-Aceto-2-hydroxybutanoate. Pyruvate + 2-Oxobutanoate <=> (S)-2-Aceto-2-hydroxybutanoate + CO2 (R08648, EC 2.2.1.6). Catalysed by acetolactate synthase I/II/III large subunit: P73_2062, P73_2067, P73_2953, P73_3742; acetolactate synthase I/III small subunit: ilvH.
7. (S)-2-Aceto-2-hydroxybutanoate <=> (R)-3-Hydroxy-3-methyl-2-oxopentanoate (R05069, EC 1.1.1.86). Catalysed by ketol-acid reductoisomerase: P73_3470.
8. (R)-3-Hydroxy-3-methyl-2-oxopentanoate => (R)-2,3-Dihydroxy-3-methylpentanoate. (R)-2,3-Dihydroxy-3-methylpentanoate + NADP+ <=> (R)-3-Hydroxy-3-methyl-2-oxopentanoate + NADPH + H+ (R05068, EC 1.1.1.86). Catalysed by ketol-acid reductoisomerase: P73_3470.
9. (R)-2,3-Dihydroxy-3-methylpentanoate <=> (S)-3-Methyl-2-oxopentanoic acid. (R)-2,3-Dihydroxy-3-methylpentanoate <=> (S)-3-Methyl-2-oxopentanoic acid + H2O (R05070, EC 4.2.1.9). Catalysed by dihydroxy-acid dehydratase: P73_0371.
10. (S)-3-Methyl-2-oxopentanoic acid <=> L-Isoleucine. L-Isoleucine + 2-Oxoglutarate <=> (S)-3-Methyl-2-oxopentanoic acid + L-Glutamate (R02199, EC 2.6.1.42). Catalysed by branched-chain amino acid aminotransferase: P73_0296.

De novo purine biosynthesis, PRPP + glutamine => IMP (module M00048, complete in this genome)
1. 5-Phospho-alpha-D-ribose 1-diphosphate + L-Glutamine <=> 5-Phosphoribosylamine. 5-Phosphoribosylamine + Diphosphate + L-Glutamate <=> L-Glutamine + 5-Phospho-alpha-D-ribose 1-diphosphate + H2O (R01072, EC 2.4.2.14). Catalysed by amidophosphoribosyltransferase: P73_3407.
2. 5-Phosphoribosylamine <=> 5'-Phosphoribosylglycinamide. ATP + 5-Phosphoribosylamine + Glycine <=> ADP + Orthophosphate + 5'-Phosphoribosylglycinamide (R04144, EC 6.3.4.13). Catalysed by phosphoribosylamine---glycine ligase: P73_3497.
3. 5'-Phosphoribosylglycinamide <=> 5'-Phosphoribosyl-N-formylglycinamide. 10-Formyltetrahydrofolate + 5'-Phosphoribosylglycinamide <=> Tetrahydrofolate + 5'-Phosphoribosyl-N-formylglycinamide (R04325, EC 2.1.2.2). Catalysed by phosphoribosylglycinamide formyltransferase 1: P73_2485.
4. 5'-Phosphoribosyl-N-formylglycinamide <=> 2-(Formamido)-N1-(5'-phosphoribosyl)acetamidine. ATP + 5'-Phosphoribosyl-N-formylglycinamide + L-Glutamine + H2O <=> ADP + Orthophosphate + 2-(Formamido)-N1-(5'-phosphoribosyl)acetamidine + L-Glutamate (R04463, EC 6.3.5.3). Catalysed by phosphoribosylformylglycinamidine synthase subunit PurS: P73_1736; phosphoribosylformylglycinamidine synthase subunit PurQ / glutaminase: P73_1739; phosphoribosylformylglycinamidine synthase subunit PurL: P73_1573.
5. 2-(Formamido)-N1-(5'-phosphoribosyl)acetamidine <=> Aminoimidazole ribotide. ATP + 2-(Formamido)-N1-(5'-phosphoribosyl)acetamidine <=> ADP + Orthophosphate + Aminoimidazole ribotide (R04208, EC 6.3.3.1). Catalysed by phosphoribosylformylglycinamidine cyclo-ligase: P73_2484.
6. Aminoimidazole ribotide <=> 5-Carboxyamino-1-(5-phospho-D-ribosyl)imidazole. ATP + Aminoimidazole ribotide + HCO3- <=> ADP + Orthophosphate + 5-Carboxyamino-1-(5-phospho-D-ribosyl)imidazole (R07404, EC 6.3.4.18). Catalysed by 5-(carboxyamino)imidazole ribonucleotide synthase: P73_3629.
7. 5-Carboxyamino-1-(5-phospho-D-ribosyl)imidazole <=> 1-(5-Phospho-D-ribosyl)-5-amino-4-imidazolecarboxylate (R07405, EC 5.4.99.18). Catalysed by 5-(carboxyamino)imidazole ribonucleotide mutase: purE (P73_3628).
8. 1-(5-Phospho-D-ribosyl)-5-amino-4-imidazolecarboxylate <=> 1-(5'-Phosphoribosyl)-5-amino-4-(N-succinocarboxamide)-imidazole. ATP + 1-(5-Phospho-D-ribosyl)-5-amino-4-imidazolecarboxylate + L-Aspartate <=> ADP + Orthophosphate + 1-(5'-Phosphoribosyl)-5-amino-4-(N-succinocarboxamide)-imidazole (R04591, EC 6.3.2.6). Catalysed by phosphoribosylaminoimidazole-succinocarboxamide synthase: P73_1735.
9. 1-(5'-Phosphoribosyl)-5-amino-4-(N-succinocarboxamide)-imidazole <=> 1-(5'-Phosphoribosyl)-5-amino-4-imidazolecarboxamide. 1-(5'-Phosphoribosyl)-5-amino-4-(N-succinocarboxamide)-imidazole <=> Fumarate + 1-(5'-Phosphoribosyl)-5-amino-4-imidazolecarboxamide (R04559, EC 4.3.2.2). Catalysed by adenylosuccinate lyase: P73_1638.
10. 1-(5'-Phosphoribosyl)-5-amino-4-imidazolecarboxamide <=> 1-(5'-Phosphoribosyl)-5-formamido-4-imidazolecarboxamide. 10-Formyltetrahydrofolate + 1-(5'-Phosphoribosyl)-5-amino-4-imidazolecarboxamide <=> Tetrahydrofolate + 1-(5'-Phosphoribosyl)-5-formamido-4-imidazolecarboxamide (R04560, EC 2.1.2.3). Catalysed by phosphoribosylaminoimidazolecarboxamide formyltransferase / IMP cyclohydrolase: purH (P73_0445).
11. 1-(5'-Phosphoribosyl)-5-formamido-4-imidazolecarboxamide <=> IMP. IMP + H2O <=> 1-(5'-Phosphoribosyl)-5-formamido-4-imidazolecarboxamide (R01127, EC 3.5.4.10). Catalysed by phosphoribosylaminoimidazolecarboxamide formyltransferase / IMP cyclohydrolase: purH.

Cobalamin biosynthesis, aerobic, uroporphyrinogen III => precorrin 2 => cobyrinate a,c-diamide (module M00925, complete in this genome)
1. Uroporphyrinogen III <=> Precorrin 2. 2 S-Adenosyl-L-methionine + Uroporphyrinogen III <=> 2 S-Adenosyl-L-homocysteine + Precorrin 2 (R03194, EC 2.1.1.107). Catalysed by uroporphyrin-III C-methyltransferase / precorrin-2 dehydrogenase / sirohydrochlorin ferrochelatase: P73_2887; uroporphyrin-III C-methyltransferase: P73_0482, P73_2522.
2. Precorrin 2 <=> Precorrin 3A. S-Adenosyl-L-methionine + Precorrin 2 <=> S-Adenosyl-L-homocysteine + Precorrin 3A + H+ (R03948, EC 2.1.1.130). Catalysed by precorrin-2/cobalt-factor-2 C20-methyltransferase: P73_0489.
3. Precorrin 3A <=> Precorrin 3B. Precorrin 3A + Oxygen + NADH + H+ <=> Precorrin 3B + NAD+ + H2O (R05217, EC 1.14.13.83). Catalysed by precorrin-3B synthase: P73_0491.
4. Precorrin 3B <=> Precorrin 4. S-Adenosyl-L-methionine + Precorrin 3B <=> S-Adenosyl-L-homocysteine + Precorrin 4 (R05180, EC 2.1.1.131). Catalysed by precorrin-3B C17-methyltransferase / cobalt-factor III methyltransferase: P73_0488.
5. Precorrin 4 <=> Precorrin 5. S-Adenosyl-L-methionine + Precorrin 4 <=> S-Adenosyl-L-homocysteine + Precorrin 5 (R05181, EC 2.1.1.133). Catalysed by precorrin-4/cobalt-precorrin-4 C11-methyltransferase: P73_0484.
6. Precorrin 5 <=> Precorrin 6X. Precorrin 6X + Acetate + S-Adenosyl-L-homocysteine <=> Precorrin 5 + S-Adenosyl-L-methionine + H2O (R05219, EC 2.1.1.152). Catalysed by precorrin-6A synthase: P73_0481.
7. Precorrin 6X <=> Precorrin 6Y. Precorrin 6Y + NADP+ <=> Precorrin 6X + NADPH + H+ (R05150, EC 1.3.1.54). Catalysed by precorrin-6A/cobalt-precorrin-6A reductase: P73_0486.
8. Precorrin 6Y <=> Precorrin 8X. 2 S-Adenosyl-L-methionine + Precorrin 6Y <=> 2 S-Adenosyl-L-homocysteine + Precorrin 8X + CO2 (R05149, EC 2.1.1.132). Catalysed by precorrin-6B C5,15-methyltransferase / cobalt-precorrin-6B C5,C15-methyltransferase: P73_0487.
9. Precorrin 8X <=> Hydrogenobyrinate (R05177, EC 5.4.99.61). Catalysed by precorrin-8X/cobalt-precorrin-8 methylmutase: cobH (P73_0490).
10. Hydrogenobyrinate <=> Hydrogenobyrinate a,c diamide. Hydrogenobyrinate + 2 L-Glutamine + 2 ATP + 2 H2O <=> Hydrogenobyrinate a,c diamide + 2 Orthophosphate + 2 L-Glutamate + 2 ADP (R05224, EC 6.3.5.9). Catalysed by cobyrinic acid a,c-diamide synthase: P73_0483.
11. Hydrogenobyrinate a,c diamide <=> Cob(II)yrinate a,c diamide. Hydrogenobyrinate a,c diamide + Cobalt ion + ATP + H2O <=> Cob(II)yrinate a,c diamide + Orthophosphate + ADP + H+ (R05227, EC 6.6.1.2). Catalysed by cobaltochelatase CobN: cobN (P73_0492); cobaltochelatase CobS: P73_3186; cobaltochelatase CobT: P73_3189.

Histidine biosynthesis, PRPP => histidine (module M00026, complete in this genome)
1. 5-Phospho-alpha-D-ribose 1-diphosphate <=> 1-(5-Phospho-D-ribosyl)-ATP. 1-(5-Phospho-D-ribosyl)-ATP + Diphosphate <=> ATP + 5-Phospho-alpha-D-ribose 1-diphosphate (R01071, EC 2.4.2.17). Catalysed by ATP phosphoribosyltransferase: hisG (P73_3800); ATP phosphoribosyltransferase regulatory subunit: hisZ (P73_3801).
2. 1-(5-Phospho-D-ribosyl)-ATP <=> Phosphoribosyl-AMP. 1-(5-Phospho-D-ribosyl)-ATP + H2O <=> Phosphoribosyl-AMP + Diphosphate (R04035, EC 3.6.1.31). Catalysed by phosphoribosyl-ATP pyrophosphohydrolase: hisE (P73_3234).
3. Phosphoribosyl-AMP <=> 5-(5-Phospho-D-ribosylaminoformimino)-1-(5-phosphoribosyl)-imidazole-4-carboxamide. Phosphoribosyl-AMP + H2O <=> 5-(5-Phospho-D-ribosylaminoformimino)-1-(5-phosphoribosyl)-imidazole-4-carboxamide (R04037, EC 3.5.4.19). Catalysed by phosphoribosyl-AMP cyclohydrolase: P73_2600.
4. 5-(5-Phospho-D-ribosylaminoformimino)-1-(5-phosphoribosyl)-imidazole-4-carboxamide <=> N-(5'-Phospho-D-1'-ribulosylformimino)-5-amino-1-(5''-phospho-D-ribosyl)-4-imidazolecarboxamide (R04640, EC 5.3.1.16). Catalysed by phosphoribosylformimino-5-aminoimidazole carboxamide ribotide isomerase: P73_3232.
5. N-(5'-Phospho-D-1'-ribulosylformimino)-5-amino-1-(5''-phospho-D-ribosyl)-4-imidazolecarboxamide <=> D-erythro-1-(Imidazol-4-yl)glycerol 3-phosphate. N-(5'-Phospho-D-1'-ribulosylformimino)-5-amino-1-(5''-phospho-D-ribosyl)-4-imidazolecarboxamide + L-Glutamine <=> D-erythro-1-(Imidazol-4-yl)glycerol 3-phosphate + 1-(5'-Phosphoribosyl)-5-amino-4-imidazolecarboxamide + L-Glutamate (R04558, EC 4.3.2.10). Catalysed by imidazole glycerol-phosphate synthase subunit HisF: P73_3233; imidazole glycerol-phosphate synthase subunit HisH: hisH (P73_3229).
6. D-erythro-1-(Imidazol-4-yl)glycerol 3-phosphate <=> 3-(Imidazol-4-yl)-2-oxopropyl phosphate. D-erythro-1-(Imidazol-4-yl)glycerol 3-phosphate <=> 3-(Imidazol-4-yl)-2-oxopropyl phosphate + H2O (R03457, EC 4.2.1.19). Catalysed by imidazoleglycerol-phosphate dehydratase: hisB (P73_3228).
7. 3-(Imidazol-4-yl)-2-oxopropyl phosphate <=> L-Histidinol phosphate. L-Histidinol phosphate + 2-Oxoglutarate <=> 3-(Imidazol-4-yl)-2-oxopropyl phosphate + L-Glutamate (R03243, EC 2.6.1.9). Catalysed by histidinol-phosphate aminotransferase: P73_1272, P73_3661.
8. L-Histidinol phosphate <=> L-Histidinol. L-Histidinol phosphate + H2O <=> L-Histidinol + Orthophosphate (R03013, EC 3.1.3.15). Catalysed by histidinol-phosphatase: P73_2855.
9. L-Histidinol <=> L-Histidinal. L-Histidinol + NAD+ <=> L-Histidinal + NADH + H+ (R03012, EC 1.1.1.23). Catalysed by histidinol dehydrogenase: hisD (P73_1419).
10. L-Histidinal <=> L-Histidine. L-Histidinal + H2O + NAD+ <=> L-Histidine + NADH + H+ (R01163, EC 1.1.1.23). Catalysed by histidinol dehydrogenase: hisD.

Glycolysis (Embden-Meyerhof pathway), glucose => pyruvate (module M00001, complete in this genome)
1. alpha-D-Glucose <=> alpha-D-Glucose 6-phosphate. ATP + alpha-D-Glucose <=> ADP + alpha-D-Glucose 6-phosphate (R01786, EC 2.7.1.2). Catalysed by glucokinase: P73_2187.
2. alpha-D-Glucose 6-phosphate <=> D-Fructose 6-phosphate. Reaction R13199 (pgi), as in step 9 of module M00004.
3. D-Fructose 6-phosphate <=> D-Fructose 1,6-bisphosphate. ATP + D-Fructose 6-phosphate <=> ADP + D-Fructose 1,6-bisphosphate (R00756, EC 2.7.1.11). Catalysed by 6-phosphofructokinase 2: P73_3598.
4. D-Fructose 1,6-bisphosphate <=> Glycerone phosphate + D-Glyceraldehyde 3-phosphate (R01068, EC 4.1.2.13). Catalysed by fructose-bisphosphate aldolase, class I: P73_1707.
5. Glycerone phosphate <=> D-Glyceraldehyde 3-phosphate. D-Glyceraldehyde 3-phosphate <=> Glycerone phosphate (R01015, EC 5.3.1.1). Catalysed by triosephosphate isomerase (TIM): P73_2926.
6. D-Glyceraldehyde 3-phosphate <=> 3-Phospho-D-glyceroyl phosphate. D-Glyceraldehyde 3-phosphate + Orthophosphate + NAD+ <=> 3-Phospho-D-glyceroyl phosphate + NADH + H+ (R01061, EC 1.2.1.12). Catalysed by glyceraldehyde 3-phosphate dehydrogenase (phosphorylating): P73_1563, P73_1565.
